Cardiolipin Biosynthesis CL(12:0/12:0/14:0/22:1(9Z)) (SMP0005091, PW005889)

Organism: Saccharomyces cerevisiae
Category: Metabolic

Summary
The biosynthesis of cardiolipin (CL) begins in the endoplasmic reticulum. Glycerone phosphate interacts with an NADPH resulting in the release of NADP and glycerol 3-phosphate. Glycerol 3-phosphate reacts with glycerol-3-phosphate O-acyltransferase resulting in the release of 1-acyl-sn-glycerol 3-phosphate (lysophosphatidic acid or LysoPA). The resulting compound reacts with an acyl-CoA via lysophosphatidate acyltransferase, resulting in the release of a phosphatidic acid (PA or 1,2-diacyl-sn-glycerol 3-phosphate). Phosphatidic acid is transported to the mitochondrial outer membrane. Once in, it gets transported into the mitochondrial inner membrane. The phosphatidic acid reacts with cytidine triphosphate through a phosphatidate cytidyltransferase resulting in the release of a CDP-diacylglycerol (CDP-DG). The resulting compound reacts with a glycerol 3-phosphate through a CDP-diacylglycerol-glycerol-3-phosphate 3-phosphatidyltransferase resulting in the release of cytidine monophosphate and phosphatidylglycerophosphate (PGP). PGP reacts with phosphatidylglycerophosphatase GEP4 resulting in the release of phosphatidylglycerol (PG). PG reacts with a CDP-DG through a cardiolipin synthase resulting in the release of CL and cytidine monophosphate. Cardiolipin remodelling begins with the removal of an acyl chain to form 1-monolysocardiolipin (1-MLCL) via the lipase Cld1p. This is followed by the enzyme Taz1p transferring an acyl chain from a phospholipid (e.g. phosphatidylcholine) to reform cardiolipin.

Reactions and transport
1. Hydrogen Ion + Glycerone phosphate + NADPH => NADP + Glycerol 3-phosphate
2. (2E)-Hexadecenoyl-CoA + Glycerol 3-phosphate => Coenzyme A + 1-palmitoylglycerol 3-phosphate; catalysed by Glycerol-3-phosphate O-acyltransferase (GPT2, SCT1)
3. Palmityl-CoA + 1-palmitoylglycerol 3-phosphate => Coenzyme A + PA(12:0/12:0); catalysed by oleoyl-CoA: lysophosphatidate acyltransferase (LOA1, ALE1, TGL4, SLC1, TGL5)
4. Transport: PA(12:0/12:0) [Endoplasmic Reticulum] => PA(12:0/12:0) [Mitochondrial Outer Membrane]; transporter: ERMES COMPLEX (MMM1, MDM12, MDM10, MDM34)
5. Transport: PA(12:0/12:0) [Mitochondrial Outer Membrane] => PA(12:0/12:0) [Inner Membrane]; transporter: Ups1/Mdm35p heterodimer (UPS1, MDM35)
6. Cytidine triphosphate + Hydrogen Ion + PA(12:0/12:0) => CDP-DG(12:0/12:0) + Pyrophosphate; catalysed by Phosphatidate cytidylyltransferase (CDS1, TAM41); EC 2.7.7.41
7. CDP-DG(12:0/12:0) + Glycerol 3-phosphate => Cytidine monophosphate + PGP(12:0/12:0) + Hydrogen Ion; catalysed by CDP-diacylglycerol--glycerol-3-phosphate 3-phosphatidyltransferase (PGS1); EC 2.7.8.5
8. Water + PGP(12:0/12:0) => PG(12:0/12:0) + Phosphate; catalysed by Phosphatidylglycerophosphatase GEP4, mitochondrial (GEP4); EC 3.1.3.27
9. PG(12:0/12:0) + CDP-DG(14:0/22:1(9Z)) => Cytidine monophosphate + Hydrogen Ion + CL(12:0/12:0/14:0/22:1(9Z)); catalysed by Cardiolipin synthase (CMP-forming) (CRD1); EC 2.7.8.41
10. CL(12:0/12:0/14:0/22:1(9Z)) => CL(12:0/12:0/14:0/22:1(9Z)) (the change is not specified)
11. CL(12:0/12:0/14:0/22:1(9Z)) => 1-MLCL(0:0/12:0/12:0/14:0); catalysed by lipase Cldp1 (CENPK1137D_3078)
12. 1-MLCL(0:0/12:0/12:0/14:0) => 2-MLCL(12:0/12:0/14:0/0:0)
13. 2-MLCL(12:0/12:0/14:0/0:0) => 2-MLCL(12:0/12:0/14:0/0:0) (the change is not specified)
14. 2-MLCL(12:0/12:0/14:0/0:0) => CL(12:0/12:0/14:0/22:1(9Z)); catalysed by transacylase Taz1p (CENPK1137D_1833)

Proteins
Glycerol-3-phosphate O-acyltransferase 2 (GPT2, P36148); Glycerol-3-phosphate O-acyltransferase 1 (SCT1, P32784); acyl-CoA:lyso-phospholipid acyltransferase (ALE1, Q08548); Probable 1-acyl-sn-glycerol-3-phosphate acyltransferase (SLC1, P33333); Lipase 4 (TGL4, P36165); Lysophosphatidic acid:oleoyl-CoA acyltransferase 1 (LOA1, Q06508); Lipase 5 (TGL5, Q12043); CDP-diacylglycerol--glycerol-3-phosphate 3-phosphatidyltransferase (PGS1, P25578); Phosphatidate cytidylyltransferase, mitochondrial (TAM41, P53230); Phosphatidylglycerophosphatase GEP4, mitochondrial (GEP4, P38812); Protein UPS1, mitochondrial (UPS1, Q05776); Mitochondrial distribution and morphology protein 34 (MDM34, P53083); Phosphatidate cytidylyltransferase (CDS1, P38221); Mitochondrial distribution and morphology protein 35 (MDM35, O60200); Maintenance of mitochondrial morphology protein 1 (MMM1, P41800); Mitochondrial distribution and morphology protein 10 (MDM10, P18409); Mitochondrial distribution and morphology protein 12 (MDM12, Q92328); Cardiolipin synthase (CMP-forming) (CRD1, Q07560); lipase Cldp1 (CENPK1137D_3078, N1P9W4); transacylase Taz1p (CENPK1137D_1833, N1NWI7)

Metabolites
(2E)-Hexadecenoyl-CoA; 1-MLCL(0:0/12:0/12:0/14:0); 1-palmitoylglycerol 3-phosphate; 2-MLCL(12:0/12:0/14:0/0:0); CDP-DG(12:0/12:0); CDP-DG(14:0/22:1(9Z)); CL(12:0/12:0/14:0/22:1(9Z)); Coenzyme A; Cytidine monophosphate; Cytidine triphosphate; Glycerol 3-phosphate; Glycerone phosphate; Hydrogen Ion; NADP; NADPH; PA(12:0/12:0); PG(12:0/12:0); PGP(12:0/12:0); Palmityl-CoA; Phosphate; Pyrophosphate; Water